Pathway: Nicotinate and nicotinamide metabolism - Lactobacillus johnsonii NCC 533
KEGG pathway ljo00760
Organism: Lactobacillus johnsonii NCC 533 (Prokaryotes > Bacteria > Bacilli > Lactobacillus)
Genes are placed on KEGG's reference pathway by orthology. The organism may not use every step.
Class: Metabolism > Metabolism of cofactors and vitamins

Reactions:
- Nicotinate D-ribonucleotide <=> Deamino-NAD+. ATP + Nicotinate D-ribonucleotide <=> Diphosphate + Deamino-NAD+ (R03005, EC 2.7.7.18). Catalysed by nicotinate-nucleotide adenylyltransferase: LJ_1636.
- Deamino-NAD+ => NAD+. ATP + Deamino-NAD+ + Ammonia <=> AMP + Diphosphate + NAD+ (R00189, EC 6.3.1.5). Catalysed by NAD+ synthase: LJ_1733.
- Succinate semialdehyde => Succinate. Succinate semialdehyde + NAD+ + H2O <=> Succinate + NADH + H+ (R00713, EC 1.2.1.16). Catalysed by succinate-semialdehyde dehydrogenase / glutarate-semialdehyde dehydrogenase: LJ_0671.
- Succinate semialdehyde => Succinate. Succinate semialdehyde + NADP+ + H2O <=> Succinate + NADPH + H+ (R00714, EC 1.2.1.16, 1.2.1.79). Catalysed by succinate-semialdehyde dehydrogenase / glutarate-semialdehyde dehydrogenase: LJ_0671.
- Nicotinate D-ribonucleotide <=> Nicotinate. Nicotinate D-ribonucleotide + Diphosphate + ADP + Orthophosphate <=> Nicotinate + 5-Phospho-alpha-D-ribose 1-diphosphate + ATP + H2O + H+ (R01724, EC 6.3.4.21). Catalysed by nicotinate phosphoribosyltransferase: LJ_1734.
- Nicotinamide D-ribonucleotide <=> NAD+. ATP + Nicotinamide D-ribonucleotide <=> Diphosphate + NAD+ (R00137, EC 2.7.7.18). Catalysed by nicotinate-nucleotide adenylyltransferase: LJ_1636.
- NAD+ => NADP+. ATP + NAD+ <=> ADP + NADP+ (R00104, EC 2.7.1.23). Catalysed by NAD+ kinase: LJ_0824.
- NAD+ => Nicotinamide. NAD+ + Histone N6-acetyl-L-lysine + H2O <=> Nicotinamide + Histone-L-lysine + O-Acetyl-ADP-ribose + H+ (R10633, EC 2.3.1.286). Catalysed by NAD-dependent protein deacetylase/lipoamidase: LJ_0093.
- NAD+ => Nicotinamide. NAD+ + Protein N6-acetyl-L-lysine + H2O <=> Nicotinamide + Protein lysine + O-Acetyl-ADP-ribose + H+ (R10634, EC 2.3.1.286). Catalysed by NAD-dependent protein deacetylase/lipoamidase: LJ_0093.
